AGORA2 Campylobacter coli 1891: Miscellaneous
Organism: Campylobacter coli 1891
10 reactions and 12 genes.

1. ADP:alpha-D-aldose-1-phosphate adenylyltransferase
   ADP + beta-L-Aldose 1-phosphate ⇌ ADP-aldose + phosphate  (cytosol)
   Genes: WP_002816434.1 or WP_002789756.1

2. Amide hydrolase
   Amide + H2O ⇌ R total + Ammonium  (cytosol)
   Genes: CCO54_RS02855

3. cyclic 2,3-diphosphoglycerate synthase
   2,3-bisphosphonato-D-glycerate(5-) + ATP + H+ ⇌ ADP + Cyclic 2,3-bisphospho-D-glycerate + phosphate  (cytosol)
   Genes: CCO54_RS02650

4. Carboxylic Acid Dissociation, EC 4.2.1.1
   CO2 + H2O ⇌ H+ + Bicarbonate  (cytosol)
   Genes: CCO54_RS06115 or WP_002781884.1
   MetaNetX MNXR2856

5. Aminoacyl-tRNA Aminoacylhydrolase, EC 3.1.1.29
   N-Substituted-Aminoacyl-tRNA + H2O → N-Substituted-Amino-Acid + tRNA  (cytosol)
   Genes: CCO54_RS04085
   Rhea 54451; KEGG R04238

6. alcohol:NAD+ oxidoreductase
   2-Hydroxymethylnaphthalene + NAD+ ⇌ 2-Naphthaldehyde + H+ + NADH  (cytosol)
   Genes: CCO54_RS06420 or WP_002805714.1

7. alcohol:NAD+ oxidoreductase
   1-Hydroxymethylnaphthalene + NAD+ ⇌ 1-Naphthaldehyde + H+ + NADH  (cytosol)
   Genes: CCO54_RS06420 or WP_002805714.1

8. primary_alcohol:NAD+ oxidoreductase
   Primary alcohol + NAD+ ⇌ Aldehyde + H+ + NADH  (cytosol)
   Genes: WP_002805714.1 or CCO54_RS06420

9. Peroxidase (Multiple Substrates), EC 1.11.1.21, 1.11.1.6, 1.11.1.7
   Hydrogen peroxide + methanol → formaldehyde + 2 H2O  (cytosol)
   Genes: (CCO54_RS03580 or WP_002798038.1) or FOC43_RS05790 [WP_002778213.1]
   Rhea 30694; KEGG R00602; MetaNetX MNXR103159

10. Secondary_alcohol:NAD+ oxidoreductase
   Secondary alcohol + NAD+ ⇌ H+ + Ketone + NADH  (cytosol)
   Genes: CCO54_RS06420 or WP_002805714.1